model (MSBIDynamics/HMPV-Host-VBOF): Cofactor and Prosthetic Group Biosynthesis
Organism: Homo sapiens
27 reactions and 26 genes.
The model file names no subsystems; reactions are grouped by the subsystem or pathway that their identifiers have in BiGG, VMH, KEGG or MetaCyc, so a group may be only a fragment of its pathway.

- 7,8-Dihydrofolate + H+ + NADPH <-> NADP+ + 5,6,7,8-Tetrahydrofolate in the cytosol. Dihydrofolate reductase (EC 1.5.1.3), encoded by DHFR.
- ATP + L-Cysteine + L-Glutamate -> ADP + Gamma-L-Glutamyl-L-cysteine + H+ + Phosphate in the cytosol. Gamma-glutamylcysteine synthetase (EC 6.3.2.2), encoded by GCLC and GCLM.
- ATP + Gamma-L-Glutamyl-L-cysteine + Glycine -> ADP + Reduced glutathione + H+ + Phosphate in the cytosol. Glutathione synthetase (EC 6.3.2.3), encoded by GSS.
- S-Formylglutathione + H2O <-> Formate + Reduced glutathione + H+ in the cytosol. S-Formylglutathione hydralase (EC 3.1.2.12), encoded by ESD.
- Oxidized glutathione + H+ + NADPH -> 2 Reduced glutathione + NADP+ in the cytosol. Glutathione oxidoreductase (EC 1.8.1.7), encoded by GSR.
- H2O + NAD+ -> ADPribose + H+ + Nicotinamide in the cytosol. NAD nucleosidase (EC 3.5.1.-, 3.2.2.5, 3.2.2.6), no gene assigned.
- 2 H+ + 5-Phospho-alpha-D-ribose 1-diphosphate + Quinolinate -> CO2 + Nicotinate D-ribonucleotide + Diphosphate in the cytosol. Nicotinate-nucleotide diphosphorylase (carboxylating) (EC 2.4.2.19), encoded by QPRT.
- ATP + (R)-Pantothenate -> D-4'-Phosphopantothenate + ADP + H+ in the cytosol. Pantothenate kinase (EC 2.7.1.33), encoded by PANK2 or PANK2 or PANK1 or PANK2 or PANK2 or PANK4 or PANK3 or PANK1 or PANK1.
- 2 5-Amino-4-oxopentanoate -> 2 H2O + H+ + Porphobilinogen in the cytosol. Porphobilinogen synthase (EC 4.2.1.24), encoded by ALAD or ALAD.
- H2O + 4 Porphobilinogen -> Hydroxymethylbilane + 4 Ammonium in the cytosol. Hydroxymethylbilane synthase (EC 2.5.1.61, 4.3.1.8), encoded by HMBS.
- Hydroxymethylbilane -> H2O + Uroporphyrinogen III in the cytosol. Uroporphyrinogen-III synthase (EC 4.2.1.75), encoded by UROS.
- 4 H+ + Uroporphyrinogen III -> 4 CO2 + Coproporphyrinogen III in the cytosol. Uroporphyrinogen decarboxylase (uroporphyrinogen III) (EC 4.1.1.37), encoded by UROD.
- Coproporphyrinogen III + 2 H+ + O2 -> 2 CO2 + 2 H2O + Protoporphyrinogen IX in the cytosol. Coproporphyrinogen oxidase (O2 required) (EC 1.3.3.3), encoded by CPOX.
- N-((R)-4-Phosphopantothenoyl)-L-cysteine + H+ -> CO2 + Pantetheine 4'-phosphate in the cytosol. Phosphopantothenoylcysteine decarboxylase (EC 4.1.1.36), encoded by PPCDC.
- ATP + H+ + Pantetheine 4'-phosphate <-> Dephospho-CoA + Diphosphate in the cytosol. Pantetheine-phosphate adenylyltransferase (EC 2.7.7.3), encoded by COASY.
- ATP + Dephospho-CoA -> ADP + CoA + H+ in the cytosol. Dephospho-CoA kinase (EC 2.7.1.24), encoded by COASY.
- ATP + Pyridoxamine -> ADP + H+ + Pyridoxamine 5'-phosphate in the cytosol. Pyridoxamine kinase (EC 2.7.1.35), encoded by PDXK.
- H2O + O2 + Pyridoxamine 5'-phosphate <-> Hydrogen peroxide + Ammonium + Pyridoxal 5'-phosphate in the cytosol. Pyridoxamine 5'-phosphate oxidase (EC 1.4.3.5), encoded by PNPO.
- O2 + Pyridoxine 5'-phosphate <-> Hydrogen peroxide + Pyridoxal 5'-phosphate in the cytosol. Pyridoxine 5'-phosphate oxidase (EC 1.4.3.5), encoded by PNPO.
- H2O + Pyridoxal 5'-phosphate -> Phosphate + Pyridoxal in the cytosol. Pyridoxal 5-phosphate phosphatase (EC 3.1.3.74), encoded by PDXP.
- ATP + Pyridoxal -> ADP + H+ + Pyridoxal 5'-phosphate in the cytosol. Pyridoxal kinase (EC 2.7.1.35), encoded by PDXK.
- ATP + Pyridoxine -> ADP + H+ + Pyridoxine 5'-phosphate in the cytosol. Pyridoxine kinase (EC 2.7.1.35), encoded by PDXK.
- ATP + Riboflavin -> ADP + FMN + H+ in the cytosol. Riboflavin kinase (EC 2.7.1.26), encoded by RFK.
- ATP + FMN + H+ -> FAD + Diphosphate in the cytosol. FMN adenylyltransferase (EC 2.7.7.2), encoded by FLAD1 or FLAD1.
- ATP + N Ribosylnicotinamide -> ADP + H+ + NMN in the cytosol. Ribosylnicotinamide kinase (EC 2.7.1.22), encoded by NMRK1.
- ATP + H+ + NMN <-> NAD+ + Diphosphate in the cytosol. Nicotinamide-nucleotide adenylyltransferase (EC 2.7.7.18, 2.7.7.1), encoded by NMNAT3 or NMNAT2 or NMNAT2.
- H2O + Thiamine diphosphate -> H+ + Phosphate + Thiamin monophosphate in the cytosol. Thiamin pyrophosphatase (EC 3.6.1.-, 3.6.1.15), no gene assigned.